Pathway: Glycerolipid metabolism - Streptococcus pyogenes A20 (serotype M1)
KEGG pathway spya00561
Organism: Streptococcus pyogenes A20 (serotype M1) (Prokaryotes > Bacteria > Bacilli > Streptococcus)
Derived from the reference map by orthology, which does not show that the pathway is active here.
Class: Metabolism > Lipid metabolism

[Reactions]
* 1-Acyl-sn-glycerol 3-phosphate => Phosphatidate. Phosphatidate + CoA <=> 1-Acyl-sn-glycerol 3-phosphate + Acyl-CoA (R02241, EC 2.3.1.51). Catalysed by 1-acyl-sn-glycerol-3-phosphate acyltransferase: plsC (A20_1184c).
* Glycerol => sn-Glycerol 3-phosphate. ATP + Glycerol <=> ADP + sn-Glycerol 3-phosphate (R00847, EC 2.7.1.30). Catalysed by glycerol kinase: glpK (A20_1428c).
* Acyl phosphate + sn-Glycerol 3-phosphate => 1-Acyl-sn-glycerol 3-phosphate. Acyl phosphate + sn-Glycerol 3-phosphate <=> 1-Acyl-sn-glycerol 3-phosphate + Orthophosphate (R12241, EC 2.3.1.275). Catalysed by acyl phosphate:glycerol-3-phosphate acyltransferase: plsY (A20_0752c).
* 1,2-Diacyl-sn-glycerol => Phosphatidate. ATP + 1,2-Diacyl-sn-glycerol <=> ADP + Phosphatidate (R02240, EC 2.7.1.107). Catalysed by diacylglycerol kinase (ATP): dagK (A20_0618).
* Diglucosyldiacylglycerol => Glycerophosphoglycoglycerolipid. Phosphatidylglycerol + Diglucosyldiacylglycerol <=> 1,2-Diacyl-sn-glycerol + Glycerophosphoglycoglycerolipid (R05081, EC 2.7.8.20). Catalysed by lipoteichoic acid synthase: A20_0666c.
* 1,2-Diacyl-sn-glycerol => 1,2-Diacyl-3-alpha-D-glucosyl-sn-glycerol. UDP-glucose + 1,2-Diacyl-sn-glycerol <=> UDP + 1,2-Diacyl-3-alpha-D-glucosyl-sn-glycerol (R10850, EC 2.4.1.337). Catalysed by 1,2-diacylglycerol 3-alpha-glucosyltransferase: ywaG (A20_0471).
* 1,2-Diacyl-3-alpha-D-glucosyl-sn-glycerol => alpha-Kojibiosyldiacylglycerol. UDP-glucose + 1,2-Diacyl-3-alpha-D-glucosyl-sn-glycerol <=> UDP + alpha-Kojibiosyldiacylglycerol (R05164, EC 2.4.1.208). Catalysed by 1,2-diacylglycerol-3-alpha-glucose alpha-1,2-glucosyltransferase: rfaG1 (A20_0470).
* alpha-Kojibiosyldiacylglycerol => Glycerophosphoglycoglycerolipid. Phosphatidylglycerol + alpha-Kojibiosyldiacylglycerol <=> 1,2-Diacyl-sn-glycerol + Glycerophosphoglycoglycerolipid (R10849, EC 2.7.8.20). Catalysed by lipoteichoic acid synthase: A20_0666c.
* Glycerol <=> Glycerone. Glycerol + NAD+ <=> Glycerone + NADH + H+ (R01034, EC 1.1.1.6). Catalysed by glycerol dehydrogenase: gldA (A20_1786c).
* D-Glycerate => 2-Phospho-D-glycerate. D-Glycerate + ATP <=> 2-Phospho-D-glycerate + ADP (R08572, EC 2.7.1.165). Catalysed by glycerate 2-kinase: glxK (A20_1671c).
* Acyl-[acyl-carrier protein] => Acyl phosphate. Acyl-[acyl-carrier protein] + Orthophosphate <=> Acyl phosphate + Acyl-carrier protein (R12240, EC 2.3.1.274). Catalysed by phosphate acyltransferase: plsX (A20_0053).
